Chondroitin sulfate degradation in Homo sapiens
Subsystem of Generic genome-scale metabolic model of Homo sapiens (WalhoutLab/eFPA), a genome-scale metabolic model of Homo sapiens. It holds 44 reactions and 17 genes.

reaction | equation | compartment | EC | gene rule | PMID
HMR_7501 | chondroitin sulfate A (GalNAc4S-GlcA) proteoglycan + H2O -> [protein]-L-serine + chondroitin sulfate A (GalNAc4S-GlcA), free chain | lysosome | - | - | -
HMR_7502 | chondroitin sulfate A (GalNAc4S-GlcA), free chain + H2O -> chondroitin sulfate A (GalNAc4S-GlcA), degradation product 1 + H+ + sulfate | lysosome | 3.1.6.12 | ARSB | -
HMR_7504 | chondroitin sulfate A (GalNAc4S-GlcA), degradation product 1 + H2O -> chondroitin sulfate A (GalNAc4S-GlcA), degradation product 2 + N-acetylgalactosamine | lysosome | 3.2.1.52 | HEXB or HEXD or HEXA | -
HMR_7505 | chondroitin sulfate A (GalNAc4S-GlcA), degradation product 2 + H2O -> chondroitin sulfate A (GalNAc4S-GlcA), degradation product 3 + glucuronate | lysosome | 3.2.1.31 | KL or GUSB | -
HMR_7506 | chondroitin sulfate A (GalNAc4S-GlcA), degradation product 3 + H2O -> chondroitin sulfate A (GalNAc4S-GlcA), degradation product 4 + H+ + sulfate | lysosome | 3.1.6.12 | ARSB | -
HMR_7507 | chondroitin sulfate A (GalNAc4S-GlcA), degradation product 4 + H2O -> chondroitin sulfate A (GalNAc4S-GlcA), degradation product 5 + N-acetylgalactosamine | lysosome | 3.2.1.35, 3.2.1.52 | HEXB or HYAL2 or HYAL4 or SPAM1 or HYAL1 or HEXD or HYAL3 or HEXA | -
HMR_7508 | chondroitin sulfate A (GalNAc4S-GlcA), degradation product 5 + 4 H2O -> D-xylose + 2 galactose + glucuronate + H+ + sulfate | lysosome | - | - | -
HMR_7503 | chondroitin sulfate A (GalNAc4S-GlcA), free chain + 2 H2O -> chondroitin sulfate A (GalNAc4S-GlcA), degradation product 2 + H+ + N-acetylgalactosamine + sulfate | lysosome | 3.2.1.35, 3.2.1.52 | HEXB or HYAL2 or HYAL4 or SPAM1 or HYAL1 or HEXD or HYAL3 or HEXA | -
HMR_7513 | chondroitin sulfate B - dermatan sulfate (IdoA2S-GalNAc4S) proteoglycan + H2O -> [protein]-L-serine + chondroitin sulfate B - dermatan sulfate (IdoA2S-GalNAc4S), free chain | lysosome | - | - | -
HMR_7514 | chondroitin sulfate B - dermatan sulfate (IdoA2S-GalNAc4S), free chain + H2O -> chondroitin sulfate B - dermatan sulfate (IdoA2S-GalNAc4S), degradation product 1 + H+ + sulfate | lysosome | 3.1.6.12 | ARSB | -
HMR_7516 | chondroitin sulfate B - dermatan sulfate (IdoA2S-GalNAc4S), degradation product 1 + H2O -> chondroitin sulfate B - dermatan sulfate (IdoA2S-GalNAc4S), degradation product 2 + N-acetylgalactosamine | lysosome | 3.2.1.52 | HEXB or HEXD or HEXA | -
HMR_7517 | chondroitin sulfate B - dermatan sulfate (IdoA2S-GalNAc4S), degradation product 2 + H2O -> chondroitin sulfate B - dermatan sulfate (IdoA2S-GalNAc4S), degradation product 3 + H+ + sulfate | lysosome | 3.1.6.13 | IDS | -
HMR_7518 | chondroitin sulfate B - dermatan sulfate (IdoA2S-GalNAc4S), degradation product 3 + H2O -> chondroitin sulfate A (GalNAc4S-GlcA), degradation product 3 + L-iduronic acid | lysosome | 3.2.1.76 | IDUA | -
HMR_7515 | chondroitin sulfate B - dermatan sulfate (IdoA2S-GalNAc4S), free chain + 2 H2O -> chondroitin sulfate B - dermatan sulfate (IdoA2S-GalNAc4S), degradation product 2 + H+ + N-acetylgalactosamine + sulfate | lysosome | 3.2.1.35, 3.2.1.52 | HEXB or HYAL2 or HYAL4 or SPAM1 or HYAL1 or HEXD or HYAL3 or HEXA | -
HMR_7525 | chondroitin sulfate C (GalNAc6S-GlcA) proteoglycan + H2O -> [protein]-L-serine + chondroitin sulfate C (GalNAc6S-GlcA), free chain | lysosome | - | - | -
HMR_7526 | chondroitin sulfate C (GalNAc6S-GlcA), free chain + H2O -> chondroitin sulfate C (GalNAc6S-GlcA), degradation product 1 + H+ + sulfate | lysosome | 3.1.6.4, 3.2.1.18, 3.2.1.23, 3.4.16.5 | CTSA and GALNS and GLB1 and NEU1 | -
HMR_7528 | chondroitin sulfate C (GalNAc6S-GlcA), degradation product 1 + H2O -> chondroitin sulfate C (GalNAc6S-GlcA), degradation product 2 + N-acetylgalactosamine | lysosome | 3.2.1.52 | HEXB or HEXD or HEXA | -
HMR_7529 | chondroitin sulfate C (GalNAc6S-GlcA), degradation product 2 + H2O -> chondroitin sulfate C (GalNAc6S-GlcA), degradation product 3 + glucuronate | lysosome | 3.2.1.31 | KL or GUSB | -
HMR_7530 | chondroitin sulfate C (GalNAc6S-GlcA), degradation product 3 + H2O -> chondroitin sulfate C (GalNAc6S-GlcA), degradation product 4 + H+ + sulfate | lysosome | 3.1.6.4, 3.2.1.18, 3.2.1.23, 3.4.16.5 | CTSA and GALNS and GLB1 and NEU1 | -
HMR_7532 | chondroitin sulfate C (GalNAc6S-GlcA), degradation product 4 + H2O -> chondroitin sulfate C (GalNAc6S-GlcA), degradation product 5 + N-acetylgalactosamine | lysosome | 3.2.1.52 | HEXB or HEXD or HEXA | -
HMR_7533 | chondroitin sulfate C (GalNAc6S-GlcA), degradation product 5 + 4 H2O -> D-xylose + 2 galactose + glucuronate + H+ + sulfate | lysosome | - | - | -
HMR_7531 | chondroitin sulfate C (GalNAc6S-GlcA), degradation product 3 + 2 H2O -> chondroitin sulfate C (GalNAc6S-GlcA), degradation product 5 + H+ + N-acetylgalactosamine + sulfate | lysosome | 3.2.1.52 | HEXB or HEXD or HEXA | -
HMR_7527 | chondroitin sulfate C (GalNAc6S-GlcA), free chain + 2 H2O -> chondroitin sulfate C (GalNAc6S-GlcA), degradation product 2 + H+ + N-acetylgalactosamine + sulfate | lysosome | 3.2.1.52 | HEXB or HEXD or HEXA | -
HMR_7541 | chondroitin sulfate D (GlcNAc6S-GlcA2S) proteoglycan + H2O -> [protein]-L-serine + chondroitin sulfate D (GlcNAc6S-GlcA2S), free chain | lysosome | - | - | -
HMR_7542 | chondroitin sulfate D (GlcNAc6S-GlcA2S), free chain + H2O -> chondroitin sulfate D (GlcNAc6S-GlcA2S), degradation product 1 + H+ + sulfate | lysosome | 3.1.6.4, 3.2.1.18, 3.2.1.23, 3.4.16.5 | CTSA and GALNS and GLB1 and NEU1 | -
HMR_7544 | chondroitin sulfate D (GlcNAc6S-GlcA2S), degradation product 1 + H2O -> chondroitin sulfate D (GlcNAc6S-GlcA2S), degradation product 2 + N-acetylgalactosamine | lysosome | 3.2.1.52 | HEXB or HEXD or HEXA | -
HMR_7545 | chondroitin sulfate D (GlcNAc6S-GlcA2S), degradation product 2 + H2O -> chondroitin sulfate D (GlcNAc6S-GlcA2S), degradation product 3 + H+ + sulfate | lysosome | - | - | -
HMR_7546 | chondroitin sulfate D (GlcNAc6S-GlcA2S), degradation product 3 + H2O -> chondroitin sulfate D (GlcNAc6S-GlcA2S), degradation product 4 + glucuronate | lysosome | 3.2.1.31 | KL or GUSB | -
HMR_7547 | chondroitin sulfate D (GlcNAc6S-GlcA2S), degradation product 4 + H2O -> chondroitin sulfate D (GlcNAc6S-GlcA2S), degradation product 5 + H+ + sulfate | lysosome | 3.1.6.4, 3.2.1.18, 3.2.1.23, 3.4.16.5 | CTSA and GALNS and GLB1 and NEU1 | -
HMR_7549 | chondroitin sulfate D (GlcNAc6S-GlcA2S), degradation product 5 + H2O -> chondroitin sulfate D (GlcNAc6S-GlcA2S), degradation product 6 + N-acetylgalactosamine | lysosome | 3.2.1.52 | HEXB or HEXD or HEXA | -
HMR_7550 | chondroitin sulfate D (GlcNAc6S-GlcA2S), degradation product 6 + H2O -> chondroitin sulfate C (GalNAc6S-GlcA), degradation product 5 + H+ + sulfate | lysosome | - | - | -
HMR_7548 | chondroitin sulfate D (GlcNAc6S-GlcA2S), degradation product 4 + 2 H2O -> chondroitin sulfate D (GlcNAc6S-GlcA2S), degradation product 6 + H+ + N-acetylgalactosamine + sulfate | lysosome | 3.2.1.52 | HEXB or HEXD or HEXA | -
HMR_7543 | chondroitin sulfate D (GlcNAc6S-GlcA2S), free chain + 2 H2O -> chondroitin sulfate D (GlcNAc6S-GlcA2S), degradation product 2 + H+ + N-acetylgalactosamine + sulfate | lysosome | 3.2.1.52 | HEXB or HEXD or HEXA | -
HMR_7557 | chondroitin sulfate E (GalNAc4,6diS-GlcA) proteoglycan + H2O -> [protein]-L-serine + chondroitin sulfate E (GalNAc4,6diS-GlcA), free chain | lysosome | - | - | -
HMR_7558 | chondroitin sulfate E (GalNAc4,6diS-GlcA), free chain + H2O -> chondroitin sulfate E (GalNAc4,6diS-GlcA), degradation product 1 + H+ + sulfate | lysosome | 3.1.6.12 | ARSB | -
HMR_7560 | chondroitin sulfate E (GalNAc4,6diS-GlcA), degradation product 1 + H2O -> chondroitin sulfate E (GalNAc4,6diS-GlcA), degradation product 2 + H+ + sulfate | lysosome | 3.1.6.4, 3.2.1.18, 3.2.1.23, 3.4.16.5 | CTSA and GALNS and GLB1 and NEU1 | -
HMR_7561 | chondroitin sulfate E (GalNAc4,6diS-GlcA), degradation product 2 + H2O -> chondroitin sulfate E (GalNAc4,6diS-GlcA), degradation product 3 + N-acetylgalactosamine | lysosome | 3.2.1.52 | HEXB or HEXD or HEXA | -
HMR_7562 | chondroitin sulfate E (GalNAc4,6diS-GlcA), degradation product 3 + H2O -> chondroitin sulfate E (GalNAc4,6diS-GlcA), degradation product 4 + glucuronate | lysosome | 3.2.1.31 | KL or GUSB | -
HMR_7563 | chondroitin sulfate E (GalNAc4,6diS-GlcA), degradation product 4 + 3 H2O -> chondroitin sulfate E (GalNAc4,6diS-GlcA), degradation product 7 + 2 H+ + N-acetylgalactosamine + 2 sulfate | lysosome | 3.2.1.52 | HEXB or HEXD or HEXA | -
HMR_7567 | chondroitin sulfate E (GalNAc4,6diS-GlcA), degradation product 7 + 5 H2O -> D-xylose + 2 galactose + glucuronate + 2 H+ + 2 sulfate | lysosome | - | - | -
HMR_7564 | chondroitin sulfate E (GalNAc4,6diS-GlcA), degradation product 4 + H2O -> chondroitin sulfate E (GalNAc4,6diS-GlcA), degradation product 5 + H+ + sulfate | lysosome | 3.1.6.12 | ARSB | -
HMR_7565 | chondroitin sulfate E (GalNAc4,6diS-GlcA), degradation product 5 + H2O -> chondroitin sulfate E (GalNAc4,6diS-GlcA), degradation product 6 + H+ + sulfate | lysosome | 3.4.16.5, 3.2.1.35, 3.1.6.4, 3.2.1.23 | CTSA or HYAL2 or HYAL4 or SPAM1 or HYAL1 or GALNS or GLB1 or HYAL3 | -
HMR_7566 | chondroitin sulfate E (GalNAc4,6diS-GlcA), degradation product 6 + H2O -> chondroitin sulfate E (GalNAc4,6diS-GlcA), degradation product 7 + N-acetylgalactosamine | lysosome | 3.2.1.52 | HEXB or HEXD or HEXA | -
HMR_7559 | chondroitin sulfate E (GalNAc4,6diS-GlcA), free chain + 3 H2O -> chondroitin sulfate E (GalNAc4,6diS-GlcA), degradation product 3 + 2 H+ + N-acetylgalactosamine + 2 sulfate | lysosome | 3.2.1.35, 3.2.1.52 | HEXB or HYAL2 or HYAL4 or SPAM1 or HYAL1 or HEXD or HYAL3 or HEXA | -